GCF_964243965.1 (pascalaldo/bigg_models_data): NAD Metabolism
Organism: an organism or community that the file does not name
3 reactions and 5 genes.
The model file names no subsystems; reactions are grouped by the subsystem or pathway that their identifiers have in BiGG, VMH, KEGG or MetaCyc, so a group may be only a fragment of its pathway.

- Deamino-NAD+ + H2O -> AMP + 2 H+ + Nicotinate D-ribonucleotide in the cytosol. Deamino-NAD+ nucleotidohydrolase (EC 3.6.1.22, 3.6.1.9), encoded by CLOINNGCF_964243965_16455.
- ATP + Deamino-NAD+ + L-Glutamine + H2O -> AMP + L-Glutamate + H+ + NAD+ + Diphosphate in the cytosol. Nicotinate-mononucleotide adenylyltransferase (EC 6.3.5.1), encoded by CLOINNGCF_964243965_08050 or CLOINNGCF_964243965_08280.
- Phosphate + N Ribosylnicotinamide <-> H+ + Nicotinamide + Alpha-D-Ribose 1-phosphate in the cytosol. Purine nucleoside phosphorylase (EC 2.4.2.1), encoded by CLOINNGCF_964243965_06960 or CLOINNGCF_964243965_19400.